A KEGG organism pathway
Organism: Corynebacterium diphtheriae CDCE 8392 (Prokaryotes > Bacteria > Actinomycetota > Corynebacterium)
Genes are placed on KEGG's reference pathway by orthology. The organism may not use every step.

Reactions
1-Hydroxymethylnaphthalene => 1-Naphthaldehyde. 1-Hydroxymethylnaphthalene + NAD+ <=> 1-Naphthaldehyde + NADH + H+ (R06917, EC 1.1.1.1). Catalysed by alcohol dehydrogenase, propanol-preferring: adhA (CDCE8392_2008).
(2-Naphthyl)methanol => 2-Naphthaldehyde. (2-Naphthyl)methanol + NAD+ <=> 2-Naphthaldehyde + NADH + H+ (R06927, EC 1.1.1.1). Catalysed by alcohol dehydrogenase, propanol-preferring: adhA.

The pathway described above: Degradation of aromatic compounds - Corynebacterium diphtheriae CDCE 8392
KEGG pathway cdd01220
Class: Pathway map

Microorganisms are known to be capable of degrading diverse chemical substances including man-made chemicals in the environment that are mostly aromatic compounds. This diagram illustrates combination patterns of reaction modules for biodegradation of aromatic compounds, consisting of three main types of ring dihydroxylation modules, followed by meta- or ortho-cleavage modules, together with an optional preprocessing module for converting methyl group to carboxyl group on the aromatic ring.
